One subsystem of AGORA2 Staphylococcus aureus M1277, a genome-scale metabolic model of Staphylococcus aureus M1277, version 2.01: 10 reactions and 10 genes.

1. glutamate-1-semialdehyde aminotransferase, EC 5.4.3.8
   L-Glutamate 1-semialdehyde <-> 5-Amino-4-oxopentanoate  (cytosol)
   Genes: U7K_RS09605 or U7K_RS10745

2. Porphobilinogen Synthase, EC 4.2.1.24
   2 5-Amino-4-oxopentanoate -> 2 H2O + H+ + Porphobilinogen  (cytosol)
   Genes: U7K_RS09610

3. Hydroxymethylbilane Synthase, EC 2.5.1.61, 4.3.1.8
   H2O + 4 Porphobilinogen -> Hydroxymethylbilane + 4 Ammonium  (cytosol)
   Genes: U7K_RS09620

4. Uroporphyrinogen-Iii Synthase, EC 4.2.1.75
   Hydroxymethylbilane -> H2O + Uroporphyrinogen III  (cytosol)
   Genes: U7K_RS09615

5. Uroporphyrinogen Decarboxylase (Uroporphyrinogen Iii), EC 4.1.1.37
   4 H+ + Uroporphyrinogen III -> 4 CO2 + Coproporphyrinogen III  (cytosol)
   Genes: U7K_RS10445

6. Coproporphyrinogen Oxidase (O2 Required), EC 1.3.3.3
   Coproporphyrinogen III + 2 H+ + O2 -> 2 CO2 + 2 H2O + Protoporphyrinogen IX  (cytosol)
   Genes: U7K_RS09205

7. protoporphyrin hydrolase, EC 1.3.3.4
   3 O2 + 2 Protoporphyrinogen IX -> 6 H2O + 2 Protoporphyrin  (cytosol)
   Genes: U7K_RS10435

8. Ferrochelatase, Cytosol
   Fe2+ + Protoporphyrin -> 2 H+ + Protoheme  (cytosol)
   Genes: U7K_RS10440

9. Heme O synthase, EC 2.5.1.-
   Farnesyl diphosphate + H2O + Protoheme -> Heme O + Diphosphate  (cytosol)
   Genes: U7K_RS06900

10. uroporphyrinogen decarboxylase (uroporphyrinogen I), EC 4.1.1.37
   UroporphyrinogenI + 4 H+ -> 4 CO2 + Coproporphyrinogen I  (cytosol)
   Genes: U7K_RS10445

Subsystem: Heme synthesis